AGORA2 Escherichia coli KTE117: Arginine and proline metabolism
Organism: Escherichia coli KTE117
46 reactions and 69 genes.

1. 1-Pyrroline-4-hydroxy-2-carboxylate aminohydrolase (decyclizing), EC 3.5.4.22
   1-Pyrroline-4-hydroxy-2-carboxylate + H2O + H+ ⇌ 2,5-Dioxopentanoate + Ammonium  (cytosol)
   Genes: WIG_RS19900

2. 5-deoxyadenosine nuclosidase
   5-Deoxyadenosine + H2O → 5-deoxyribose + Adenine  (cytosol)

3. Trans-aconitate methyltransferase, EC 2.1.1.144
   trans-Aconitate + S-Adenosyl-L-methionine → E-3-carboxy-2-pentenedioate 6-methyl ester + S-Adenosyl-L-homocysteine  (cytosol)
   Genes: WIG_RS14220 or WP_001613081.1

4. S-Adenosyl-L-methionine:[myelin-basic-protein]-arginine N-omega methyltransferase
   S-Adenosyl-L-methionine + [Myeline basic protein] L-arginine ⇌ S-Adenosyl-L-homocysteine + H+ + [Myeline basic protein] N(omega)-methyl-L-arginine  (cytosol)
   Genes: WP_001612152.1

5. acetylornithine transaminase, EC 2.6.1.11
   N(2)-acetyl-L-ornithine + 2-Oxoglutarate ⇌ 2-acetamido-5-oxopentanoate + L-glutamate  (cytosol)
   Genes: 1169378.3.4101_7.peg

6. glutamate 5-kinase, EC 2.7.2.11
   ATP + L-glutamate → ADP + L-Glutamate 5-phosphate  (cytosol)
   Genes: 1169378.3.292.peg

7. Glutamate-5-semialdehyde dehydrogenase, reversible, EC 1.2.1.41
   L-Glutamate 5-phosphate + H+ + NADPH ⇌ L-Glutamate 5-semialdehyde + NADP+ + phosphate  (cytosol)
   Genes: 1169378.3.293.peg

8. ornithine transacetylase, EC 2.3.1.35
   N(2)-acetyl-L-ornithine + L-glutamate ⇌ N-acetyl-L-glutamate(2-) + Ornithine  (cytosol)
   Genes: 1169378.3.4100_17.peg

9. acetylglutamate kinase, EC 2.7.2.8
   N-acetyl-L-glutamate(2-) + ATP → N-acetyl-L-gamma-glutamyl phosphate(3-) + ADP  (cytosol)
   Genes: (WIG_RS02390 or WP_001719246.1) or (WP_001719246.1 or WIG_RS02390)

10. L-Arginine:glycine amidinotransferase
   4-Aminobutanoate + L-arginine ⇌ 4-Guanidinobutanoate + Ornithine  (cytosol)
   Genes: WIG_RS17810 or WIG_RS21795 or WIG_RS09640 or WIG_RS02450

11. 4-Guanidinobutanoate amidinohydrolase
   4-Guanidinobutanoate + H2O ⇌ 4-Aminobutanoate + Urea  (cytosol)
   Genes: WP_001299008.1 or WIG_RS20260

12. Adenosylmethionine Decarboxylase, EC 4.1.1.50
   S-Adenosyl-L-methionine + H+ → S-Adenosylmethioninamine + CO2  (cytosol)
   Genes: WIG_RS21260

13. allophanate hydrolase, EC 3.5.1.54
   Allophanate + H2O + 3 H+ → 2 CO2 + 2 Ammonium  (cytosol)
   Genes: WIG_RS18430 and WIG_RS18425

14. amidase, EC 3.5.1.4
   4-Guanidinobutanamide + H2O → 4-Guanidinobutanoate + Ammonium  (cytosol)
   Genes: WIG_RS20695

15. amidase, EC 3.5.1.4
   H2O + 2-Phenylacetamide → Ammonium + phenylacetate  (cytosol)
   Genes: WIG_RS20695

16. amidase, EC 3.5.1.4
   Acetamide + H2O → Acetate + Ammonium  (cytosol)
   Genes: WIG_RS20695

17. amidase, EC 3.5.1.4
   Acrylamide + H2O → acrylate + Ammonium  (cytosol)
   Genes: WIG_RS20695

18. arginine decarboxylase, EC 4.1.1.19
   L-arginine + H+ → agmatinium(2+) + CO2  (cytosol)
   Genes: WIG_RS01580 or WIG_RS07350 or (WP_001613791.1 or WP_001612212.1)

19. agmatinase, EC 3.5.3.11
   agmatinium(2+) + H2O → Putrescine + Urea  (cytosol)
   Genes: WP_000105566.1 or WIG_RS07360

20. Spermidine:putrescine 4-aminobutyltransferase
   Putrescine + Spermidine ⇌ trimethylenediaminium + Homospermidine  (cytosol)
   Genes: WIG_RS02485 or WP_001295694.1

21. Putrescine:putrescine 4-aminobutyltransferase (ammonia-forming)
   2 Putrescine ⇌ Homospermidine + Ammonium  (cytosol)
   Genes: WIG_RS02485 or WP_001295694.1

22. Putrescine Transaminase, EC 2.6.1.29
   2-Oxoglutarate + Putrescine → 4-Aminobutanal + L-glutamate  (cytosol)
   Genes: WIG_RS06630 or WP_001297164.1

23. Arginine racemase
   L-arginine ⇌ D-arginine  (cytosol)
   Genes: WIG_RS10150 or WIG_RS02960

24. Arginine succinyltransferase, EC 2.3.1.109
   L-arginine + Succinyl-CoA → CoA + H+ + N2-Succinyl-L-arginine  (cytosol)
   Genes: WIG_RS12965 or WP_000989419.1

25. Succinylarginine dihydrolase, EC 2.6.1.69
   2 H2O + 2 H+ + N2-Succinyl-L-arginine → CO2 + 2 Ammonium + N2-Succinyl-L-ornithine  (cytosol)
   Genes: WP_001613212.1 or WIG_RS12975

26. Succinylornithine transaminase, EC 2.6.1.81
   2-Oxoglutarate + N2-Succinyl-L-ornithine → L-glutamate + N2-Succinyl-L-glutamate 5-semialdehyde  (cytosol)
   Genes: WIG_RS12960

27. Succinylglutamic semialdehyde dehydrogenase, EC 1.2.1.71
   H2O + NAD+ + N2-Succinyl-L-glutamate 5-semialdehyde → 2 H+ + NADH + N2-Succinyl-L-glutamate  (cytosol)
   Genes: WIG_RS12970

28. Succinylglutamate desuccinylase, EC 3.5.1.96
   H2O + N2-Succinyl-L-glutamate → L-glutamate + Succinate  (cytosol)
   Genes: (WIG_RS12980 or WP_000368506.1) or (WP_000368506.1 or WIG_RS12980)

29. Carbamate kinase
   ATP + CO2 + Ammonium → ADP + Carbamoyl phosphate + 2 H+  (cytosol)
   Genes: WIG_RS20320 or WP_001547691.1 or WP_000855388.1 or WIG_RS19330 or WP_001612466.1

30. N-acetylornithine carbamoyltransferase, EC 2.1.3.9
   N(2)-acetyl-L-ornithine + Carbamoyl phosphate → N-Acetyl-L-citrulline + phosphate  (cytosol)
   Genes: WIG_RS09635 or WP_000087280.1 or WP_001613787.1 or WIG_RS07370

31. Creatinine iminohydrolase
   creatinine + H2O + H+ ⇌ N-Methylhydantoin + Ammonium  (cytosol)
   Genes: WP_001176295.1 or WIG_RS15685

32. L-Erythro-4-Hydroxyglutamate:2-Oxoglutarate Aminotransferase, EC 2.6.1.1
   2-Oxoglutarate + erythro-4-hydroxy-L-glutamate(1-) → 4-hydroxy-2-oxoglutarate(2-) + L-glutamate  (cytosol)
   Genes: WP_001612744.1 or WIG_RS17280

33. 2-dehydro-3-deoxy-phosphogluconate aldolase, EC 4.1.2.14
   4-hydroxy-2-oxoglutarate(2-) ⇌ glyoxylate + Pyruvate  (cytosol)
   Genes: (WIG_RS12495 and WIG_RS12495) or WIG_RS12495

34. gamma-glutamyl-gamma aminobutyric acid dehydrogenase, EC 1.2.1.-
   gamma-glutamyl-gamma-butyraldehyde + H2O + NADP+ ⇌ gamma-glutamyl-gamma aminobutyric acid + 2 H+ + NADPH  (cytosol)
   Genes: WIG_RS15565 or (WIG_RS05035 or WP_000799956.1 or WP_001289165.1)

35. Gamma-glutamyl-gamma aminobutyric acid dehydrogenase, NAD, EC 1.2.1.-
   gamma-glutamyl-gamma-butyraldehyde + H2O + NAD+ ⇌ gamma-glutamyl-gamma aminobutyric acid + 2 H+ + NADH  (cytosol)
   Genes: WIG_RS15565 or (WIG_RS05035 or WP_000799956.1 or WP_001289165.1)

36. methylthioadenosine nucleosidase, EC 3.2.2.16
   5-Methylthioadenosine + H2O → 5-Methylthio-D-ribose + Adenine  (cytosol)
   Genes: WIG_RS21060 and WIG_RS21060

37. 5-methylthioribose kinase, EC 2.7.1.100
   5-Methylthio-D-ribose + ATP → 5-Methylthio-5-deoxy-D-ribose 1-phosphate + ADP + H+  (cytosol)
   Genes: WIG_RS00715 or WP_000132325.1

38. 5-Methylthioribose-1-Phosphate Isomerase, EC 5.3.1.23
   5-Methylthio-5-deoxy-D-ribose 1-phosphate ⇌ 5-Methylthio-5-deoxy-D-ribulose 1-phosphate  (cytosol)
   Genes: WIG_RS00710 or WP_001612259.1

39. L-ProlineNADP+ 5-oxidoreductase, EC 1.5.1.2
   NADP+ + L-proline ⇌ 1-Pyrroline-5-carboxylate + 2 H+ + NADPH  (cytosol)
   Genes: WP_001295331.1 or WIG_RS20040

40. L-ProlineNAD+ 5-Oxidoreductase, EC 1.5.1.2, 1.5.99.8
   NAD+ + L-proline → 1-Pyrroline-5-carboxylate + 2 H+ + NADH  (cytosol)
   Genes: WIG_RS20040 or WP_001295331.1

41. Proline Dehydrogenase, EC 1.5.-.-, 1.5.99.8
   FAD + L-proline → 1-Pyrroline-5-carboxylate + FADH2 + H+  (cytosol)
   Genes: WIG_RS16860

42. Proline dehydrogenase (trans-4-Hydroxy-L-proline), EC 1.5.99.8
   trans-4-hydroxy-L-proline + FAD ⇌ L-1-Pyrroline-3-hydroxy-5-carboxylate + FADH2 + H+  (cytosol)
   Genes: WIG_RS16860

43. Glutathionylspermidine amidase, EC 3.5.1.78
   Glutathionylspermidine + H2O → Reduced glutathione + Spermidine  (cytosol)
   Genes: WIG_RS07020

44. Glutathionylspermidine synthetase, EC 6.3.1.8
   ATP + Reduced glutathione + Spermidine → ADP + Glutathionylspermidine + H+ + phosphate  (cytosol)
   Genes: WIG_RS07020

45. Spermidine acetyltransferase, EC 2.3.1.57
   Acetyl-CoA + Spermidine → N(1)-acetylspermidinium(2+) + CoA + H+  (cytosol)
   Genes: WP_001138584.1 or WIG_RS13795

46. Spermidine acetyltransferase (N8), EC 2.3.1.57, 2.6.1.29
   Acetyl-CoA + Spermidine → CoA + H+ + N(8)-acetylspermidinium(2+)  (cytosol)
   Genes: WP_001138584.1 or WIG_RS13795

Genes: WIG_RS19900, WP_001299008.1, WIG_RS20260, WIG_RS02390, WP_001719246.1, WIG_RS09635, WP_000087280.1, WP_001613787.1, WIG_RS07370, WIG_RS14220, WP_001613081.1, 1169378.3.4101_7.peg, WIG_RS21260, WP_000105566.1, WIG_RS07360, WIG_RS18430, WIG_RS18425, WIG_RS20695, WIG_RS17810, WIG_RS21795, WIG_RS09640, WIG_RS02450, WIG_RS01580, WIG_RS07350, WP_001613791.1, WP_001612212.1, WIG_RS10150, WIG_RS02960, WIG_RS12965, WP_000989419.1, WIG_RS20320, WP_001547691.1, WP_000855388.1, WIG_RS19330, WP_001612466.1, WP_001176295.1, WIG_RS15685, WIG_RS12495, WP_001612744.1, WIG_RS17280, 1169378.3.293.peg, WIG_RS15565, WIG_RS05035, WP_000799956.1, WP_001289165.1, 1169378.3.292.peg, WIG_RS07020, WP_001612152.1, WIG_RS21060, WIG_RS00710, WP_001612259.1, WIG_RS00715, WP_000132325.1, 1169378.3.4100_17.peg, WP_001295331.1, WIG_RS20040, WIG_RS16860, WIG_RS02485, WP_001295694.1, WIG_RS06630, WP_001297164.1, WP_001613212.1, WIG_RS12975, WIG_RS12980, WP_000368506.1, WIG_RS12970, WIG_RS12960, WP_001138584.1, WIG_RS13795